A KEGG organism pathway
Organism: Asparagus officinalis (garden asparagus) (Eukaryotes > Plants > Monocots > Asparagus family)
Projected from a reference pathway through KEGG orthologs, so not all of it need apply to this organism.
Only part of this genome's gene assignments is listed here. (part 1 of 5)

[Reaction sequence 1 (genes listed for only part of it)]
Step 1: (S)-2,3-Epoxysqualene <=> Cycloartenol (R03200, EC 5.4.99.8). Catalysed by cycloartenol synthase: 109822125.
Step 2: Cycloartenol <=> 24-Methylidenecycloartanol. Cycloartenol + S-Adenosyl-L-methionine <=> 24-Methylidenecycloartanol + S-Adenosyl-L-homocysteine (R07481, EC 2.1.1.41). Catalysed by sterol 24-C-methyltransferase: 109833715.
Step 3: 24-Methylidenecycloartanol <=> 3beta-Hydroxy-4beta,14alpha-dimethyl-9beta,19-cyclo-5alpha-ergost-24(24(1))-en-4alpha-carboxylate. 24-Methylidenecycloartanol + 6 Ferrocytochrome b5 + 3 Oxygen + 6 H+ <=> 3beta-Hydroxy-4beta,14alpha-dimethyl-9beta,19-cyclo-5alpha-ergost-24(24(1))-en-4alpha-carboxylate + 6 Ferricytochrome b5 + 4 H2O (R12377, EC 1.14.18.10). Catalysed by plant 4,4-dimethylsterol C-4alpha-methyl-monooxygenase: 109837083, 109838522.
Step 4: 3beta-Hydroxy-4beta,14alpha-dimethyl-9beta,19-cyclo-5alpha-ergost-24(24(1))-en-4alpha-carboxylate <=> Cycloeucalenone. 3beta-Hydroxy-4beta,14alpha-dimethyl-9beta,19-cyclo-5alpha-ergost-24(24(1))-en-4alpha-carboxylate + NAD+ <=> Cycloeucalenone + NADH + CO2 + H+ (R12371, EC 1.1.1.418). Catalysed by plant 3beta-hydroxysteroid-4alpha-carboxylate 3-dehydrogenase: 109829223, 109838803, 109844846.
Step 5: Cycloeucalenone <=> Cycloeucalenol. Reaction R12399.
Step 6: Cycloeucalenol <=> Obtusifoliol (R03775, EC 5.5.1.9). Catalysed by cycloeucalenol cycloisomerase: 109844540.
Step 7: Obtusifoliol <=> 4alpha-Methyl-5alpha-ergosta-8,14,24(28)-trien-3beta-ol. Obtusifoliol + 3 [Reduced NADPH---hemoprotein reductase] + 3 Oxygen <=> 4alpha-Methyl-5alpha-ergosta-8,14,24(28)-trien-3beta-ol + Formate + 3 [Oxidized NADPH---hemoprotein reductase] + 4 H2O (R05731, EC 1.14.14.154). Catalysed by sterol 14alpha-demethylase: 109827282.
Step 8: 4alpha-Methyl-5alpha-ergosta-8,14,24(28)-trien-3beta-ol <=> 4alpha-Methylfecosterol. 4alpha-Methyl-5alpha-ergosta-8,14,24(28)-trien-3beta-ol + NADPH + H+ <=> 4alpha-Methylfecosterol + NADP+ (R07483, EC 1.3.1.70). Catalysed by Delta14-sterol reductase: 109827785, 109831723.
Step 9: 4alpha-Methylfecosterol <=> 24-Methylenelophenol (R07484, EC 5.3.3.5). Catalysed by cholestenol Delta-isomerase: 109823553, 109830892.
Step 10: 24-Methylenelophenol <=> 24-Ethylidenelophenol. S-Adenosyl-L-methionine + 24-Methylenelophenol <=> S-Adenosyl-L-homocysteine + 24-Ethylidenelophenol (R05776, EC 2.1.1.143). Catalysed by 24-methylenesterol C-methyltransferase: 109838936.
Step 11: 24-Ethylidenelophenol <=> 4alpha-Carboxy-stigmasta-7,24(24(1))-dien-3beta-ol. 24-Ethylidenelophenol + 6 Ferrocytochrome b5 + 3 Oxygen + 6 H+ <=> 4alpha-Carboxy-stigmasta-7,24(24(1))-dien-3beta-ol + 6 Ferricytochrome b5 + 4 H2O (R12379, EC 1.14.18.11). Catalysed by plant 4alpha-monomethylsterol monooxygenase: 109822179, 109848520.
Step 12: 4alpha-Carboxy-stigmasta-7,24(24(1))-dien-3beta-ol <=> Avenastenone. 4alpha-Carboxy-stigmasta-7,24(24(1))-dien-3beta-ol + NAD+ <=> Avenastenone + NADH + CO2 + H+ (R12376, EC 1.1.1.418). Catalysed by plant 3beta-hydroxysteroid-4alpha-carboxylate 3-dehydrogenase: 109829223, 109838803, 109844846.
Step 13: Avenastenone <=> Delta7-Avenasterol. Reaction R12401.
Step 14: Delta7-Avenasterol <=> 5-Dehydroavenasterol. Delta7-Avenasterol + 2 Ferrocytochrome b5 + Oxygen + 2 H+ <=> 5-Dehydroavenasterol + 2 Ferricytochrome b5 + 2 H2O (R07486, EC 1.14.19.20). Catalysed by Delta7-sterol 5-desaturase: 109833196, 109844862.
Step 15: 5-Dehydroavenasterol <=> Isofucosterol (R07487, EC 1.3.1.21). Catalysed by 7-dehydrocholesterol reductase: 109840367.
Step 16: Isofucosterol <=> beta-Sitosterol. Isofucosterol + NADPH + H+ <=> beta-Sitosterol + NADP+ (R07488, EC 1.3.1.-). Catalysed by Delta24-sterol reductase: 109820542, 109837421, 109848066.
Step 17: From the product of step 9: 24-Methylenelophenol <=> 3beta-Hydroxyergosta-7,24(24(1))-dien-4alpha-carboxylate. 24-Methylenelophenol + 6 Ferrocytochrome b5 + 3 Oxygen + 6 H+ <=> 3beta-Hydroxyergosta-7,24(24(1))-dien-4alpha-carboxylate + 6 Ferricytochrome b5 + 4 H2O (R12378, EC 1.14.18.11). Catalysed by plant 4alpha-monomethylsterol monooxygenase: 109822179, 109848520.
Step 18: 3beta-Hydroxyergosta-7,24(24(1))-dien-4alpha-carboxylate <=> Episterone. 3beta-Hydroxyergosta-7,24(24(1))-dien-4alpha-carboxylate + NAD+ <=> Episterone + NADH + CO2 + H+ (R12375, EC 1.1.1.418). Catalysed by plant 3beta-hydroxysteroid-4alpha-carboxylate 3-dehydrogenase: 109829223, 109838803, 109844846.
Step 19: Episterone <=> Episterol. Reaction R12400.
Step 20: Episterol <=> 5-Dehydroepisterol. Episterol + 2 Ferrocytochrome b5 + Oxygen + 2 H+ <=> 5-Dehydroepisterol + 2 Ferricytochrome b5 + 2 H2O (R07491, EC 1.14.19.20). Catalysed by Delta7-sterol 5-desaturase: 109833196, 109844862.
Step 21: 5-Dehydroepisterol <=> 24-Methylenecholesterol (R07492, EC 1.3.1.21). Catalysed by 7-dehydrocholesterol reductase: 109840367.
Step 22: 24-Methylenecholesterol <=> Campesterol. 24-Methylenecholesterol + NADPH + H+ <=> Campesterol + NADP+ (R07493, EC 1.3.1.-). Catalysed by Delta24-sterol reductase: 109820542, 109837421, 109848066.

[Reaction sequence 2 (genes listed for only part of it)]
Step 1: (9Z,12Z,15Z)-Octadecatrienoic acid <=> 13(S)-HPOT. (9Z,12Z,15Z)-Octadecatrienoic acid + Oxygen <=> 13(S)-HPOT (R07869, EC 1.13.11.12). Catalysed by lipoxygenase: 109823945, 109827974, 109833605, 109846407, 109846441.
Step 2: 13(S)-HPOT <=> (9Z,15Z)-(13S)-12,13-Epoxyoctadeca-9,11,15-trienoic acid. 13(S)-HPOT <=> (9Z,15Z)-(13S)-12,13-Epoxyoctadeca-9,11,15-trienoic acid + H2O (R07863, EC 4.2.1.92). Catalysed by hydroperoxide dehydratase: 109820681, 109834706.
Step 3: (9Z,15Z)-(13S)-12,13-Epoxyoctadeca-9,11,15-trienoic acid <=> (9S,13S,15Z)-12-Oxophyto-10,15-dienoate (R03402, EC 5.3.99.6). Catalysed by allene oxide cyclase: 109847862.
Step 4: (9S,13S,15Z)-12-Oxophyto-10,15-dienoate <=> (9S,13S,15Z)-12-Oxo-10,11-dihydrophyto-15-enoate. (9S,13S,15Z)-12-Oxo-10,11-dihydrophyto-15-enoate + NADP+ <=> (9S,13S,15Z)-12-Oxophyto-10,15-dienoate + NADPH + H+ (R03401, EC 1.3.1.42). Catalysed by 12-oxophytodienoic acid reductase: 109819810, 109824144, 109827355, 109830209, 109836070, 109837982, 109837989, 109837990.
Step 5: (9S,13S,15Z)-12-Oxo-10,11-dihydrophyto-15-enoate <=> OPC8-CoA. ATP + (9S,13S,15Z)-12-Oxo-10,11-dihydrophyto-15-enoate + CoA <=> AMP + Diphosphate + OPC8-CoA (R07887, EC 6.2.1.-). Catalysed by OPC-8:0 CoA ligase 1: 109837820.
Step 6: OPC8-CoA <=> trans-2-Enoyl-OPC8-CoA. OPC8-CoA + FAD <=> trans-2-Enoyl-OPC8-CoA + FADH2 (R07888, EC 1.3.3.6). Catalysed by acyl-CoA oxidase: 109822962, 109825012, 109829250, 109837847, 109841534, 109843283, 109843284, 109848426.
Step 7: trans-2-Enoyl-OPC8-CoA <=> 3-Oxo-OPC8-CoA. 3-Hydroxy-OPC8-CoA <=> trans-2-Enoyl-OPC8-CoA + H2O (R07889, EC 4.2.1.17). Catalysed by enoyl-CoA hydratase/3-hydroxyacyl-CoA dehydrogenase: 109824930, 109831419, 109831837, 109848615. Alternatively: 3-Hydroxy-OPC8-CoA + NAD+ <=> 3-Oxo-OPC8-CoA + NADH + H+ (R07890, EC 1.1.1.211, 1.1.1.35). Catalysed by enoyl-CoA hydratase/3-hydroxyacyl-CoA dehydrogenase: 109824930, 109831419, 109831837, 109848615.
Step 8: 3-Oxo-OPC8-CoA <=> OPC6-CoA. OPC6-CoA + Acetyl-CoA <=> CoA + 3-Oxo-OPC8-CoA (R07891, EC 2.3.1.16). Catalysed by acetyl-CoA acyltransferase 1: 109830758, 109836489, 109848728.
Step 9: OPC6-CoA <=> trans-2-Enoyl-OPC6-CoA. OPC6-CoA + FAD <=> trans-2-Enoyl-OPC6-CoA + FADH2 (R07892, EC 1.3.3.6). Catalysed by acyl-CoA oxidase: 109822962, 109825012, 109829250, 109837847, 109841534, 109843283, 109843284, 109848426.
Step 10: trans-2-Enoyl-OPC6-CoA <=> 3-Oxo-OPC6-CoA. 3-Hydroxy-OPC6-CoA <=> trans-2-Enoyl-OPC6-CoA + H2O (R07893, EC 4.2.1.17). Catalysed by enoyl-CoA hydratase/3-hydroxyacyl-CoA dehydrogenase: 109824930, 109831419, 109831837, 109848615. Alternatively: 3-Hydroxy-OPC6-CoA + NAD+ <=> 3-Oxo-OPC6-CoA + NADH + H+ (R07894, EC 1.1.1.211, 1.1.1.35). Catalysed by enoyl-CoA hydratase/3-hydroxyacyl-CoA dehydrogenase: 109824930, 109831419, 109831837, 109848615.
Step 11: 3-Oxo-OPC6-CoA <=> OPC4-CoA. OPC4-CoA + Acetyl-CoA <=> CoA + 3-Oxo-OPC6-CoA (R07895, EC 2.3.1.16). Catalysed by acetyl-CoA acyltransferase 1: 109830758, 109836489, 109848728.
Step 12: OPC4-CoA <=> trans-2-Enoyl-OPC4-CoA. OPC4-CoA + FAD <=> trans-2-Enoyl-OPC4-CoA + FADH2 (R07896, EC 1.3.3.6). Catalysed by acyl-CoA oxidase: 109822962, 109825012, 109829250, 109837847, 109841534, 109843283, 109843284, 109848426.
Step 13: trans-2-Enoyl-OPC4-CoA <=> 3-Oxo-OPC4-CoA. 3-Hydroxy-OPC4-CoA <=> trans-2-Enoyl-OPC4-CoA + H2O (R07897, EC 4.2.1.17). Catalysed by enoyl-CoA hydratase/3-hydroxyacyl-CoA dehydrogenase: 109824930, 109831419, 109831837, 109848615. Alternatively: 3-Hydroxy-OPC4-CoA + NAD+ <=> 3-Oxo-OPC4-CoA + NADH + H+ (R07898, EC 1.1.1.211, 1.1.1.35). Catalysed by enoyl-CoA hydratase/3-hydroxyacyl-CoA dehydrogenase: 109824930, 109831419, 109831837, 109848615.
Step 14: 3-Oxo-OPC4-CoA <=> (+)-7-Isojasmonic acid CoA. (+)-7-Isojasmonic acid CoA + Acetyl-CoA <=> CoA + 3-Oxo-OPC4-CoA (R07899, EC 2.3.1.16). Catalysed by acetyl-CoA acyltransferase 1: 109830758, 109836489, 109848728.
Step 15: (+)-7-Isojasmonic acid CoA => (+)-7-Isojasmonic acid. Reaction R07902.

[Reaction sequence 3 (genes listed for only part of it)]
Step 1: L-Phenylalanine <=> trans-Cinnamate. L-Phenylalanine <=> trans-Cinnamate + Ammonia (R00697, EC 4.3.1.24). Catalysed by phenylalanine ammonia-lyase: 109826061, 109836321, 109836322, 109836343, 109848011.
Step 2: trans-Cinnamate <=> 4-Coumarate. trans-Cinnamate + [Reduced NADPH---hemoprotein reductase] + Oxygen <=> 4-Coumarate + [Oxidized NADPH---hemoprotein reductase] + H2O (R02253, EC 1.14.14.91). Catalysed by trans-cinnamate 4-monooxygenase: 109846559.
Step 3: New starting compound: L-Tyrosine <=> 4-Coumarate. Reaction R00737.
Step 4: 4-Coumarate <=> p-Coumaroyl-CoA. ATP + 4-Coumarate + CoA <=> AMP + Diphosphate + p-Coumaroyl-CoA (R01616, EC 6.2.1.12). Catalysed by 4-coumarate--CoA ligase: 109822869, 109837016, 109837185, 109838513.
Step 5: p-Coumaroyl-CoA <=> 4-Hydroxycinnamyl aldehyde. 4-Hydroxycinnamyl aldehyde + CoA + NADP+ <=> p-Coumaroyl-CoA + NADPH + H+ (R01615, EC 1.2.1.44). Catalysed by cinnamoyl-CoA reductase: 109831597, 109841235, 109843987, 109844852.
Step 6: 4-Hydroxycinnamyl aldehyde <=> 4-Coumaryl alcohol. 4-Hydroxycinnamyl aldehyde + NADPH + H+ <=> 4-Coumaryl alcohol + NADP+ (R07437, EC 1.1.1.195). Catalysed by cinnamyl-alcohol dehydrogenase: 109825162, 109825164, 109841100.
Step 7: From the product of step 4: p-Coumaroyl-CoA <=> 4-Coumaroylshikimate. p-Coumaroyl-CoA + Shikimate <=> CoA + 4-Coumaroylshikimate (R02416, EC 2.3.1.133). Catalysed by shikimate O-hydroxycinnamoyltransferase: 109835988, 109842049, 109842050, 109844024, 109844025.
Step 8: 4-Coumaroylshikimate <=> 5-O-Caffeoylshikimic acid. 4-Coumaroylshikimate + [Reduced NADPH---hemoprotein reductase] + Oxygen <=> 5-O-Caffeoylshikimic acid + [Oxidized NADPH---hemoprotein reductase] + H2O (R06582, EC 1.14.14.96). Catalysed by 5-O-(4-coumaroyl)-D-quinate 3'-monooxygenase: 109819911.
Step 9: 5-O-Caffeoylshikimic acid <=> Caffeoyl-CoA. 5-O-Caffeoylshikimic acid + CoA <=> Caffeoyl-CoA + Shikimate (R07433, EC 2.3.1.133). Catalysed by shikimate O-hydroxycinnamoyltransferase: 109835988, 109842049, 109842050, 109844024, 109844025.
Step 10: Caffeoyl-CoA <=> Feruloyl-CoA. S-Adenosyl-L-methionine + Caffeoyl-CoA <=> S-Adenosyl-L-homocysteine + Feruloyl-CoA (R01942, EC 2.1.1.104). Catalysed by caffeoyl-CoA O-methyltransferase: 109830123, 109830124, 109830125, 109830127, 109830128, 109830783, 109831608, 109835762.
Step 11: Feruloyl-CoA <=> Coniferyl aldehyde. Coniferyl aldehyde + CoA + NADP+ <=> Feruloyl-CoA + NADPH + H+ (R02193, EC 1.2.1.44). Catalysed by cinnamoyl-CoA reductase: 109831597, 109841235, 109843987, 109844852.
Step 12: Coniferyl aldehyde <=> Coniferyl alcohol. Coniferyl alcohol + NADP+ <=> Coniferyl aldehyde + NADPH + H+ (R02593, EC 1.1.1.195). Catalysed by cinnamyl-alcohol dehydrogenase: 109825162, 109825164, 109841100.
Step 13: From the product of step 11: Coniferyl aldehyde <=> 5-Hydroxyconiferaldehyde. Coniferyl aldehyde + NADPH + H+ + Oxygen <=> 5-Hydroxyconiferaldehyde + NADP+ + H2O (R06572, EC 1.14.13.-). Catalysed by ferulate-5-hydroxylase: 109843294.
Step 14: 5-Hydroxyconiferaldehyde <=> Sinapoyl aldehyde. 5-Hydroxyconiferaldehyde + S-Adenosyl-L-methionine <=> Sinapoyl aldehyde + S-Adenosyl-L-homocysteine (R06576, EC 2.1.1.68). Catalysed by caffeic acid 3-O-methyltransferase / acetylserotonin O-methyltransferase / flavone 3'-O-methyltransferase: 109820654, 109821887, 109822249, 109837170, 109837171, 109838501.
Step 15: Sinapoyl aldehyde <=> Sinapyl alcohol. Sinapyl alcohol + NADP+ <=> Sinapoyl aldehyde + NADPH + H+ (R03918, EC 1.1.1.195). Catalysed by cinnamyl-alcohol dehydrogenase: 109825162, 109825164, 109841100.

[Reaction sequence 4]
Step 1: Phytyl diphosphate + Homogentisate <=> 2-Methyl-6-phytylquinol. Phytyl diphosphate + Homogentisate <=> 2-Methyl-6-phytylquinol + Diphosphate + CO2 (R07500, EC 2.5.1.115). Catalysed by homogentisate phytyltransferase / homogentisate geranylgeranyltransferase: 109839507, 109839522, 109843662.
Step 2: 2-Methyl-6-phytylquinol <=> 2,3-Dimethyl-5-phytylquinol. 2-Methyl-6-phytylquinol + S-Adenosyl-L-methionine <=> 2,3-Dimethyl-5-phytylquinol + S-Adenosyl-L-homocysteine (R07501, EC 2.1.1.295). Catalysed by MPBQ/MSBQ methyltransferase: 109833025.
Step 3: 2,3-Dimethyl-5-phytylquinol <=> gamma-Tocopherol (R07502, EC 5.5.1.24). Catalysed by tocopherol cyclase: 109821288.
Step 4: gamma-Tocopherol <=> alpha-Tocopherol. S-Adenosyl-L-methionine + gamma-Tocopherol <=> S-Adenosyl-L-homocysteine + alpha-Tocopherol (R07236, EC 2.1.1.95). Catalysed by tocopherol O-methyltransferase: 109837030, 109838387.
Step 5: From the product of step 1: 2-Methyl-6-phytylquinol <=> delta-Tocopherol (R07503, EC 5.5.1.24). Catalysed by tocopherol cyclase: 109821288.
Step 6: delta-Tocopherol <=> beta-Tocopherol. delta-Tocopherol + S-Adenosyl-L-methionine <=> beta-Tocopherol + S-Adenosyl-L-homocysteine (R07504, EC 2.1.1.95). Catalysed by tocopherol O-methyltransferase: 109837030, 109838387.
Step 7: From the substrate of step 1: Geranylgeranyl diphosphate + Homogentisate <=> 6-Geranylgeranyl-2-methylbenzene-1,4-diol. Geranylgeranyl diphosphate + Homogentisate <=> Diphosphate + 6-Geranylgeranyl-2-methylbenzene-1,4-diol + CO2 (R10708, EC 2.5.1.116). Catalysed by homogentisate phytyltransferase / homogentisate geranylgeranyltransferase: 109839507, 109839522, 109843662.
Step 8: 6-Geranylgeranyl-2-methylbenzene-1,4-diol <=> 6-Geranylgeranyl-2,3-dimethylbenzene-1,4-diol. S-Adenosyl-L-methionine + 6-Geranylgeranyl-2-methylbenzene-1,4-diol <=> S-Adenosyl-L-homocysteine + 6-Geranylgeranyl-2,3-dimethylbenzene-1,4-diol (R10710, EC 2.1.1.295). Catalysed by MPBQ/MSBQ methyltransferase: 109833025.
Step 9: 6-Geranylgeranyl-2,3-dimethylbenzene-1,4-diol <=> gamma-Tocotrienol. gamma-Tocotrienol <=> 6-Geranylgeranyl-2,3-dimethylbenzene-1,4-diol (R10624, EC 5.5.1.24). Catalysed by tocopherol cyclase: 109821288.
Step 10: gamma-Tocotrienol <=> alpha-Tocotrienol. S-Adenosyl-L-methionine + gamma-Tocotrienol <=> S-Adenosyl-L-homocysteine + alpha-Tocotrienol (R10491, EC 2.1.1.95). Catalysed by tocopherol O-methyltransferase: 109837030, 109838387.
Step 11: From the product of step 7: 6-Geranylgeranyl-2-methylbenzene-1,4-diol <=> delta-Tocotrienol. delta-Tocotrienol <=> 6-Geranylgeranyl-2-methylbenzene-1,4-diol (R10623, EC 5.5.1.24). Catalysed by tocopherol cyclase: 109821288.
Step 12: delta-Tocotrienol <=> beta-Tocotrienol. S-Adenosyl-L-methionine + delta-Tocotrienol <=> S-Adenosyl-L-homocysteine + beta-Tocotrienol (R10492, EC 2.1.1.95). Catalysed by tocopherol O-methyltransferase: 109837030, 109838387.

[Reaction sequence 5 (genes listed for only part of it)]
Step 1: Geranylgeranyl diphosphate <=> Prephytoene diphosphate. 2 Geranylgeranyl diphosphate <=> Diphosphate + Prephytoene diphosphate (R02065, EC 2.5.1.32). Catalysed by 15-cis-phytoene synthase: 109831381, 109833102, 109836605, 109850733.
Step 2: Prephytoene diphosphate <=> 15-cis-Phytoene. Prephytoene diphosphate <=> Diphosphate + 15-cis-Phytoene (R04218, EC 2.5.1.32). Catalysed by 15-cis-phytoene synthase: 109831381, 109833102, 109836605, 109850733.
Step 3: 15-cis-Phytoene <=> 15,9'-dicis-Phytofluene. 15-cis-Phytoene + Plastoquinone <=> 15,9'-dicis-Phytofluene + Plastoquinol (R09653, EC 1.3.5.5). Catalysed by 15-cis-phytoene desaturase: 109848301.
Step 4: 15,9'-dicis-Phytofluene <=> 9,15,9'-tricis-zeta-Carotene. 15,9'-dicis-Phytofluene + Plastoquinone <=> 9,15,9'-tricis-zeta-Carotene + Plastoquinol (R09654, EC 1.3.5.5). Catalysed by 15-cis-phytoene desaturase: 109848301.
Step 5: 9,15,9'-tricis-zeta-Carotene <=> 9,9'-dicis-zeta-Carotene (R09655, EC 5.2.1.12). Catalysed by zeta-carotene isomerase: 109823824.
Step 6: 9,9'-dicis-zeta-Carotene <=> 7,9,9'-tricis-Neurosporene. 9,9'-dicis-zeta-Carotene + Quinone <=> 7,9,9'-tricis-Neurosporene + Hydroquinone (R09656, EC 1.3.5.6). Catalysed by zeta-carotene desaturase: 109833809.
Step 7: 7,9,9'-tricis-Neurosporene <=> 7,9,7',9'-tetracis-Lycopene. 7,9,9'-tricis-Neurosporene + Quinone <=> 7,9,7',9'-tetracis-Lycopene + Hydroquinone (R09658, EC 1.3.5.6). Catalysed by zeta-carotene desaturase: 109833809.
Step 8: 7,9,7',9'-tetracis-Lycopene <=> Lycopene (R07512, EC 5.2.1.13). Catalysed by prolycopene isomerase: 109843839.
Step 9: From the product of step 2: 15-cis-Phytoene <=> all-trans-Phytofluene. Reaction R09692.
Step 10: all-trans-Phytofluene <=> all-trans-zeta-Carotene. all-trans-Phytofluene + Acceptor <=> all-trans-zeta-Carotene + Reduced acceptor (R04787, EC 1.3.5.5). Catalysed by 15-cis-phytoene desaturase: 109848301.
Step 11: all-trans-zeta-Carotene <=> all-trans-Neurosporene. all-trans-zeta-Carotene + Reduced acceptor + Oxygen <=> all-trans-Neurosporene + 2 H2O + Acceptor (R04798, EC 1.3.5.6). Catalysed by zeta-carotene desaturase: 109833809.
Step 12: all-trans-Neurosporene <=> Lycopene. all-trans-Neurosporene + Reduced acceptor + Oxygen <=> Lycopene + Acceptor + 2 H2O (R04800, EC 1.3.5.6). Catalysed by zeta-carotene desaturase: 109833809.

[Reaction sequence 6]
Step 1: D-Ribulose 1,5-bisphosphate <=> 2-Phosphoglycolate + 3-Phospho-D-glycerate. D-Ribulose 1,5-bisphosphate + Oxygen <=> 3-Phospho-D-glycerate + 2-Phosphoglycolate (R03140, EC 4.1.1.39). Catalysed by ribulose-bisphosphate carboxylase large chain: 109843887, rbcL (33018184); ribulose-bisphosphate carboxylase small chain: 109829156, 109829157, 109840441.
Step 2: 2-Phosphoglycolate <=> Glycolate. 2-Phosphoglycolate + H2O <=> Glycolate + Orthophosphate (R01334, EC 3.1.3.18). Catalysed by phosphoglycolate phosphatase: 109824504, 109830563.
Step 3: Glycolate + Oxygen <=> Glyoxylate + Hydrogen peroxide (R00475, EC 1.1.3.15). Catalysed by (S)-2-hydroxy-acid oxidase: 109845021, 109848210, 109848597, 109848969.
Step 4: Hydrogen peroxide <=> Oxygen. 2 Hydrogen peroxide <=> Oxygen + 2 H2O (R00009, EC 1.11.1.6). Catalysed by catalase: 109824991, 109837240, 109847389.
Step 5: From the product of step 3: Glyoxylate + L-Glutamate <=> 2-Oxoglutarate + Glycine. Glycine + 2-Oxoglutarate <=> Glyoxylate + L-Glutamate (R00372, EC 2.6.1.4, 2.6.1.44). Catalysed by alanine-glyoxylate transaminase / (R)-3-amino-2-methylpropionate-pyruvate transaminase: 109819957, 109833902, 109850512; alanine-glyoxylate transaminase / serine-glyoxylate transaminase / serine-pyruvate transaminase: 109834444; glutamate--glyoxylate aminotransferase: 109833434.
* Alternative to step 5: Glyoxylate => Glycine. L-Alanine + Glyoxylate <=> Pyruvate + Glycine (R00369, EC 2.6.1.44). Catalysed by alanine-glyoxylate transaminase / (R)-3-amino-2-methylpropionate-pyruvate transaminase: 109819957, 109833902, 109850512; alanine-glyoxylate transaminase / serine-glyoxylate transaminase / serine-pyruvate transaminase: 109834444; glutamate--glyoxylate aminotransferase: 109833434.
Step 6: Glycine <=> L-Serine. 5,10-Methylenetetrahydrofolate + Glycine + H2O <=> Tetrahydrofolate + L-Serine (R00945, EC 2.1.2.1). Catalysed by glycine hydroxymethyltransferase: 109819602, 109823616, 109823664, 109826783, 109830315, 109831518, 109844339.
Step 7: L-Serine + Glyoxylate <=> Hydroxypyruvate + Glycine (R00588, EC 2.6.1.45). Catalysed by alanine-glyoxylate transaminase / serine-glyoxylate transaminase / serine-pyruvate transaminase: 109834444.
Step 8: Hydroxypyruvate <=> D-Glycerate. D-Glycerate + NAD+ <=> Hydroxypyruvate + NADH + H+ (R01388, EC 1.1.1.29, 1.1.1.81). Catalysed by glycerate dehydrogenase: 109837681; glyoxylate/hydroxypyruvate reductase: 109838946. Alternatively: D-Glycerate + NADP+ <=> Hydroxypyruvate + NADPH + H+ (R01392, EC 1.1.1.79, 1.1.1.81). Catalysed by glyoxylate/hydroxypyruvate reductase: 109838946; glyoxylate/succinic semialdehyde reductase: 109822457, 109827271.
Step 9: D-Glycerate <=> 3-Phospho-D-glycerate. ATP + D-Glycerate <=> ADP + 3-Phospho-D-glycerate (R01514, EC 2.7.1.31). Catalysed by D-glycerate 3-kinase: 109822239.
Step 10: From the product of step 7: Glycine <=> Ammonia. Glycine + Tetrahydrofolate + NAD+ <=> 5,10-Methylenetetrahydrofolate + Ammonia + CO2 + NADH + H+ (R01221, EC 1.4.1.27). Catalysed by glycine cleavage system P protein (glycine dehydrogenase): 109822299; dihydrolipoyl dehydrogenase: 109822343, 109831458, 109848592; glycine cleavage system T protein (aminomethyltransferase): 109844894; glycine cleavage system H protein: 109822323, 109845495.

[Reaction sequence 7]
Step 1: Pyruvate <=> (S)-2-Acetolactate. (S)-2-Acetolactate + CO2 <=> 2 Pyruvate (R00226, EC 2.2.1.6). Catalysed by acetolactate synthase I/II/III large subunit: 109839897, 109846063; acetolactate synthase I/III small subunit: 109819707, 109823729.
Step 2: (S)-2-Acetolactate <=> 3-Hydroxy-3-methyl-2-oxobutanoic acid (R05071, EC 1.1.1.86). Catalysed by ketol-acid reductoisomerase: 109840699, 109847626.
Step 3: 3-Hydroxy-3-methyl-2-oxobutanoic acid <=> (R)-2,3-Dihydroxy-3-methylbutanoate. (R)-2,3-Dihydroxy-3-methylbutanoate + NADP+ <=> 3-Hydroxy-3-methyl-2-oxobutanoic acid + NADPH + H+ (R04440, EC 1.1.1.86). Catalysed by ketol-acid reductoisomerase: 109840699, 109847626.
* Alternative to steps 2-3: (S)-2-Acetolactate => (R)-2,3-Dihydroxy-3-methylbutanoate. (R)-2,3-Dihydroxy-3-methylbutanoate + NADP+ <=> (S)-2-Acetolactate + NADPH + H+ (R04439, EC 1.1.1.86). Catalysed by ketol-acid reductoisomerase: 109840699, 109847626.
Step 4: (R)-2,3-Dihydroxy-3-methylbutanoate <=> 3-Methyl-2-oxobutanoic acid. (R)-2,3-Dihydroxy-3-methylbutanoate <=> 3-Methyl-2-oxobutanoic acid + H2O (R04441, EC 4.2.1.9). Catalysed by dihydroxy-acid dehydratase: 109848534.
Step 5: 3-Methyl-2-oxobutanoic acid <=> L-Valine. L-Valine + 2-Oxoglutarate <=> 3-Methyl-2-oxobutanoic acid + L-Glutamate (R01214, EC 2.6.1.42). Catalysed by branched-chain amino acid aminotransferase: 109822828, 109834311, 109851322.
Step 6: New starting compound: 2-Oxobutanoate <=> (S)-2-Aceto-2-hydroxybutanoate. Pyruvate + 2-Oxobutanoate <=> (S)-2-Aceto-2-hydroxybutanoate + CO2 (R08648, EC 2.2.1.6). Catalysed by acetolactate synthase I/II/III large subunit: 109839897, 109846063; acetolactate synthase I/III small subunit: 109819707, 109823729.
Step 7: (S)-2-Aceto-2-hydroxybutanoate <=> (R)-3-Hydroxy-3-methyl-2-oxopentanoate (R05069, EC 1.1.1.86). Catalysed by ketol-acid reductoisomerase: 109840699, 109847626.
Step 8: (R)-3-Hydroxy-3-methyl-2-oxopentanoate <=> (R)-2,3-Dihydroxy-3-methylpentanoate. (R)-2,3-Dihydroxy-3-methylpentanoate + NADP+ <=> (R)-3-Hydroxy-3-methyl-2-oxopentanoate + NADPH + H+ (R05068, EC 1.1.1.86). Catalysed by ketol-acid reductoisomerase: 109840699, 109847626.
Step 9: (R)-2,3-Dihydroxy-3-methylpentanoate <=> (S)-3-Methyl-2-oxopentanoic acid. (R)-2,3-Dihydroxy-3-methylpentanoate <=> (S)-3-Methyl-2-oxopentanoic acid + H2O (R05070, EC 4.2.1.9). Catalysed by dihydroxy-acid dehydratase: 109848534.
Step 10: (S)-3-Methyl-2-oxopentanoic acid <=> L-Isoleucine. L-Isoleucine + 2-Oxoglutarate <=> (S)-3-Methyl-2-oxopentanoic acid + L-Glutamate (R02199, EC 2.6.1.42). Catalysed by branched-chain amino acid aminotransferase: 109822828, 109834311, 109851322.

[Reaction sequence 8]
Step 1: 5-Phospho-alpha-D-ribose 1-diphosphate <=> 1-(5-Phospho-D-ribosyl)-ATP. 1-(5-Phospho-D-ribosyl)-ATP + Diphosphate <=> ATP + 5-Phospho-alpha-D-ribose 1-diphosphate (R01071, EC 2.4.2.17). Catalysed by ATP phosphoribosyltransferase: 109821674.
Step 2: 1-(5-Phospho-D-ribosyl)-ATP <=> Phosphoribosyl-AMP. 1-(5-Phospho-D-ribosyl)-ATP + H2O <=> Phosphoribosyl-AMP + Diphosphate (R04035, EC 3.6.1.31). Catalysed by phosphoribosyl-AMP cyclohydrolase / phosphoribosyl-ATP pyrophosphohydrolase: 109819606, 109823569.
Step 3: Phosphoribosyl-AMP <=> 5-(5-Phospho-D-ribosylaminoformimino)-1-(5-phosphoribosyl)-imidazole-4-carboxamide. Phosphoribosyl-AMP + H2O <=> 5-(5-Phospho-D-ribosylaminoformimino)-1-(5-phosphoribosyl)-imidazole-4-carboxamide (R04037, EC 3.5.4.19). Catalysed by phosphoribosyl-AMP cyclohydrolase / phosphoribosyl-ATP pyrophosphohydrolase: 109819606, 109823569.
Step 4: 5-(5-Phospho-D-ribosylaminoformimino)-1-(5-phosphoribosyl)-imidazole-4-carboxamide <=> N-(5'-Phospho-D-1'-ribulosylformimino)-5-amino-1-(5''-phospho-D-ribosyl)-4-imidazolecarboxamide (R04640, EC 5.3.1.16). Catalysed by phosphoribosylformimino-5-aminoimidazole carboxamide ribotide isomerase: 109819750, 109838776.
Step 5: N-(5'-Phospho-D-1'-ribulosylformimino)-5-amino-1-(5''-phospho-D-ribosyl)-4-imidazolecarboxamide <=> D-erythro-1-(Imidazol-4-yl)glycerol 3-phosphate. N-(5'-Phospho-D-1'-ribulosylformimino)-5-amino-1-(5''-phospho-D-ribosyl)-4-imidazolecarboxamide + L-Glutamine <=> D-erythro-1-(Imidazol-4-yl)glycerol 3-phosphate + 1-(5'-Phosphoribosyl)-5-amino-4-imidazolecarboxamide + L-Glutamate (R04558, EC 4.3.2.10). Catalysed by imidazole glycerol-phosphate synthase: 109819570.
Step 6: D-erythro-1-(Imidazol-4-yl)glycerol 3-phosphate <=> 3-(Imidazol-4-yl)-2-oxopropyl phosphate. D-erythro-1-(Imidazol-4-yl)glycerol 3-phosphate <=> 3-(Imidazol-4-yl)-2-oxopropyl phosphate + H2O (R03457, EC 4.2.1.19). Catalysed by imidazoleglycerol-phosphate dehydratase: 109830236.
Step 7: 3-(Imidazol-4-yl)-2-oxopropyl phosphate <=> L-Histidinol phosphate. L-Histidinol phosphate + 2-Oxoglutarate <=> 3-(Imidazol-4-yl)-2-oxopropyl phosphate + L-Glutamate (R03243, EC 2.6.1.9). Catalysed by histidinol-phosphate aminotransferase: 109819916, 109821861.
Step 8: L-Histidinol phosphate <=> L-Histidinol. L-Histidinol phosphate + H2O <=> L-Histidinol + Orthophosphate (R03013, EC 3.1.3.15). Catalysed by inositol-phosphate phosphatase / L-galactose 1-phosphate phosphatase / histidinol-phosphatase: 109828921, 109844836.
Step 9: L-Histidinol <=> L-Histidinal. L-Histidinol + NAD+ <=> L-Histidinal + NADH + H+ (R03012, EC 1.1.1.23). Catalysed by histidinol dehydrogenase: 109830203, 109850157.
Step 10: L-Histidinal <=> L-Histidine. L-Histidinal + H2O + NAD+ <=> L-Histidine + NADH + H+ (R01163, EC 1.1.1.23). Catalysed by histidinol dehydrogenase: 109830203, 109850157.

[Reaction sequence 9 (genes listed for only part of it)]
Step 1: Chorismate <=> Isochorismate (R01717, EC 5.4.4.2). Catalysed by menaquinone-specific isochorismate synthase: 109820561; isochorismate synthase / 2-succinyl-5-enolpyruvyl-6-hydroxy-3-cyclohexene-1-carboxylate synthase / 2-succinyl-6-hydroxy-2,4-cyclohexadiene-1-carboxylate synthase / o-succinylbenzoate synthase: 109840254.
Step 2: Isochorismate <=> 2-Succinyl-5-enolpyruvyl-6-hydroxy-3-cyclohexene-1-carboxylate. Isochorismate + 2-Oxoglutarate <=> 2-Succinyl-5-enolpyruvyl-6-hydroxy-3-cyclohexene-1-carboxylate + CO2 (R08165, EC 2.2.1.9). Catalysed by isochorismate synthase / 2-succinyl-5-enolpyruvyl-6-hydroxy-3-cyclohexene-1-carboxylate synthase / 2-succinyl-6-hydroxy-2,4-cyclohexadiene-1-carboxylate synthase / o-succinylbenzoate synthase: 109840254.
Step 3: 2-Succinyl-5-enolpyruvyl-6-hydroxy-3-cyclohexene-1-carboxylate <=> (1R,6R)-6-Hydroxy-2-succinylcyclohexa-2,4-diene-1-carboxylate. 2-Succinyl-5-enolpyruvyl-6-hydroxy-3-cyclohexene-1-carboxylate <=> (1R,6R)-6-Hydroxy-2-succinylcyclohexa-2,4-diene-1-carboxylate + Pyruvate (R08166, EC 4.2.99.20). Catalysed by isochorismate synthase / 2-succinyl-5-enolpyruvyl-6-hydroxy-3-cyclohexene-1-carboxylate synthase / 2-succinyl-6-hydroxy-2,4-cyclohexadiene-1-carboxylate synthase / o-succinylbenzoate synthase: 109840254.
Step 4: (1R,6R)-6-Hydroxy-2-succinylcyclohexa-2,4-diene-1-carboxylate <=> 2-Succinylbenzoate. 2-Succinylbenzoate + H2O <=> (1R,6R)-6-Hydroxy-2-succinylcyclohexa-2,4-diene-1-carboxylate (R04031, EC 4.2.1.113). Catalysed by isochorismate synthase / 2-succinyl-5-enolpyruvyl-6-hydroxy-3-cyclohexene-1-carboxylate synthase / 2-succinyl-6-hydroxy-2,4-cyclohexadiene-1-carboxylate synthase / o-succinylbenzoate synthase: 109840254.
Step 5: 2-Succinylbenzoate <=> 2-Succinylbenzoyl-CoA. ATP + 2-Succinylbenzoate + CoA <=> AMP + Diphosphate + 2-Succinylbenzoyl-CoA (R04030, EC 6.2.1.26). Catalysed by o-succinylbenzoate---CoA ligase: 109845137.
Step 6: 2-Succinylbenzoyl-CoA <=> 1,4-Dihydroxy-2-naphthoyl-CoA. 2-Succinylbenzoyl-CoA <=> 1,4-Dihydroxy-2-naphthoyl-CoA + H2O (R07263, EC 4.1.3.36). Catalysed by naphthoate synthase: 109841847.
Step 7: 1,4-Dihydroxy-2-naphthoyl-CoA <=> 1,4-Dihydroxy-2-naphthoate. 1,4-Dihydroxy-2-naphthoyl-CoA + H2O <=> 1,4-Dihydroxy-2-naphthoate + CoA (R07262, EC 3.1.2.28). Catalysed by 1,4-dihydroxy-2-naphthoyl-CoA hydrolase: 109833729, 109841253.
Step 8: 1,4-Dihydroxy-2-naphthoate => 2-Carboxy-1,4-naphthoquinone. Reaction R12254.
Step 9: 2-Carboxy-1,4-naphthoquinone + Phytyl diphosphate <=> 2-Phytyl-1,4-naphthoquinone. Phytyl diphosphate + 2-Carboxy-1,4-naphthoquinone <=> 2-Phytyl-1,4-naphthoquinone + Diphosphate + CO2 (R12255, EC 2.5.1.130). Catalysed by 2-carboxy-1,4-naphthoquinone phytyltransferase: 109835033.
Step 10: 2-Phytyl-1,4-naphthoquinone <=> Demethylphylloquinol. 2-Phytyl-1,4-naphthoquinone + NADPH + H+ <=> Demethylphylloquinol + NADP+ (R11061, EC 1.6.5.12). Catalysed by demethylphylloquinone reductase: 109832866.
Step 11: Demethylphylloquinol <=> Phylloquinol. Demethylphylloquinol + S-Adenosyl-L-methionine <=> Phylloquinol + S-Adenosyl-L-homocysteine (R04994, EC 2.1.1.329). Catalysed by demethylphylloquinol methyltransferase: 109828899.

[Reaction sequence 10]
Step 1: GTP <=> 2,5-Diamino-6-(5-phospho-D-ribosylamino)pyrimidin-4(3H)-one. GTP + 4 H2O <=> Formate + 2,5-Diamino-6-(5-phospho-D-ribosylamino)pyrimidin-4(3H)-one + 2 Orthophosphate (R00425, EC 3.5.4.25). Catalysed by 3,4-dihydroxy 2-butanone 4-phosphate synthase / GTP cyclohydrolase II: 109829901, 109832790.
Step 2: 2,5-Diamino-6-(5-phospho-D-ribosylamino)pyrimidin-4(3H)-one <=> 5-Amino-6-(5'-phosphoribosylamino)uracil. 2,5-Diamino-6-(5-phospho-D-ribosylamino)pyrimidin-4(3H)-one + H2O <=> 5-Amino-6-(5'-phosphoribosylamino)uracil + Ammonia (R03459, EC 3.5.4.26). Catalysed by diaminohydroxyphosphoribosylaminopyrimidine deaminase / 5-amino-6-(5-phosphoribosylamino)uracil reductase: 109822157, 109833166.
Step 3: 5-Amino-6-(5'-phosphoribosylamino)uracil <=> 5-Amino-6-(5'-phospho-D-ribitylamino)uracil. 5-Amino-6-(5'-phospho-D-ribitylamino)uracil + NADP+ <=> 5-Amino-6-(5'-phosphoribosylamino)uracil + NADPH + H+ (R03458, EC 1.1.1.193). Catalysed by diaminohydroxyphosphoribosylaminopyrimidine deaminase / 5-amino-6-(5-phosphoribosylamino)uracil reductase: 109822157, 109833166.
Step 4: 5-Amino-6-(5'-phospho-D-ribitylamino)uracil <=> 5-Amino-6-(1-D-ribitylamino)uracil. 5-Amino-6-(5'-phospho-D-ribitylamino)uracil + H2O <=> 5-Amino-6-(1-D-ribitylamino)uracil + Orthophosphate (R07280, EC 3.1.3.104). Catalysed by FMN hydrolase / 5-amino-6-(5-phospho-D-ribitylamino)uracil phosphatase: 109830548; 5-amino-6-(5-phospho-D-ribitylamino)uracil phosphatase: 109819571.
Step 5: New starting compound: D-Ribulose 5-phosphate <=> L-3,4-Dihydroxybutan-2-one 4-phosphate. D-Ribulose 5-phosphate <=> L-3,4-Dihydroxybutan-2-one 4-phosphate + Formate (R07281, EC 4.1.99.12). Catalysed by 3,4-dihydroxy 2-butanone 4-phosphate synthase / GTP cyclohydrolase II: 109829901, 109832790.
Step 6: 5-Amino-6-(1-D-ribitylamino)uracil + L-3,4-Dihydroxybutan-2-one 4-phosphate <=> 6,7-Dimethyl-8-(D-ribityl)lumazine. 5-Amino-6-(1-D-ribitylamino)uracil + L-3,4-Dihydroxybutan-2-one 4-phosphate <=> 6,7-Dimethyl-8-(D-ribityl)lumazine + 2 H2O + Orthophosphate (R04457, EC 2.5.1.78). Catalysed by 6,7-dimethyl-8-ribityllumazine synthase: 109827279, 109830171.
Step 7: 6,7-Dimethyl-8-(D-ribityl)lumazine <=> Riboflavin. 2 6,7-Dimethyl-8-(D-ribityl)lumazine <=> Riboflavin + 5-Amino-6-(1-D-ribitylamino)uracil (R00066, EC 2.5.1.9). Catalysed by riboflavin synthase: 109840019.
Step 8: Riboflavin <=> FMN. ATP + Riboflavin <=> ADP + FMN (R00549, EC 2.7.1.26). Catalysed by riboflavin kinase / FMN hydrolase: 109836442.
Step 9: FMN <=> FAD. ATP + FMN <=> Diphosphate + FAD (R00161, EC 2.7.7.2). Catalysed by FAD synthetase: 109839584.

[Reaction sequence 11]
Step 1: D-Glyceraldehyde 3-phosphate + Pyruvate <=> 1-Deoxy-D-xylulose 5-phosphate. Pyruvate + D-Glyceraldehyde 3-phosphate <=> 1-Deoxy-D-xylulose 5-phosphate + CO2 (R05636, EC 2.2.1.7). Catalysed by 1-deoxy-D-xylulose-5-phosphate synthase: 109828565, 109833845, 109847072, 109849510.

The pathway described above: Biosynthesis of secondary metabolites - Asparagus officinalis (garden asparagus)
KEGG pathway aof01110
Class: Pathway map
